Path2Models BMID000000142159: Porphyrin and chlorophyll metabolism
Organism: Listeria monocytogenes SLCC2479
46 reactions and 33 genes.
The model assigns no subsystems; reactions are grouped by the KEGG pathway of their KEGG reaction, so a group may be only a fragment of its pathway. Arrows are two-way because the pipeline did not curate directions.

reaction | equation | compartment | EC | gene rule | PMID
protoheme IX farnesyltransferase | H2O + heme b + Farnesyl diphosphate <=> diphosphate(3-) + ferroheme o | intracellular | 2.5.1.- | LMOSLCC2479_2120 | -
R07412 | ferroheme o <=> heme a | intracellular | - | LMOSLCC2479_2121 | -
R05222 | H(+) + GTP + adenosylcobinamide phosphate(1-) <=> diphosphate(3-) + adenosylcobinamide-GDP | intracellular | 2.7.7.62 | LMOSLCC2479_1143 | -
R05223 | H(+) + GMP(3-) + adenosylcobalamin <=> adenosylcobinamide-GDP + alpha-ribazole | intracellular | 2.7.8.26 | LMOSLCC2479_1144 | -
R04594 | alpha-ribazole + phosphate <=> alpha-ribazole 5'-phosphate(2-) + H2O | intracellular | 3.1.3.73 | LMOSLCC2479_1145 | -
L-glutamate:tRNA(Glu) ligase (AMP-forming) | ATP + L-glutamate + tRNA(Glu) <=> diphosphate(3-) + AMP + L-glutamyl-tRNA(Glu) | intracellular | 6.1.1.17, 6.1.1.24 | LMOSLCC2479_0238 | -
L-glutamate-semialdehyde: NADP+ oxidoreductase(L-glutamyl-tRNA(Glu)-forming) | H(+) + NADPH + L-glutamyl-tRNA(Glu) <=> (S)-4-amino-5-oxopentanoic acid zwitterion + NADP(+) + tRNA(Glu) | intracellular | 1.2.1.70 | LMOSLCC2479_1619 | -
(S)-4-Amino-5-oxopentanoate 4,5-aminomutase | 5-aminolevulinate <=> (S)-4-amino-5-oxopentanoic acid zwitterion | intracellular | 5.4.3.8 | LMOSLCC2479_1615 or LMOSLCC2479_1749 | -
R05812 | H(+) + cobalt-precorrin-6A + NADPH <=> NADP(+) + cobalt-dihydro-precorrin 6 | intracellular | 1.3.1.54 | LMOSLCC2479_1197 | -
R07774 | CO(2) + S-adenosyl-L-homocysteine + cobalt-precorrin-7 <=> S-adenosyl-L-methionine + cobalt-dihydro-precorrin 6 | intracellular | 2.1.1.- | LMOSLCC2479_1193 | -
coproporphyrinogen-III:S-adenosyl-L-methionine oxidoreductase(decarboxylating) | 2 CO(2) + 2 5'-deoxyadenosine + protoporphyrinogen(2-) + 2 L-methionine zwitterion <=> 2 S-adenosyl-L-methionine + coproporphyrinogen III(4-) | intracellular | 1.3.99.22 | LMOSLCC2479_1537 | -
S-adenosyl-L-methionine:uroporphyrin-III C-methyltransferase | H(+) + 2 S-adenosyl-L-homocysteine + dihydrosirohydrochlorin <=> 2 S-adenosyl-L-methionine + uroporphyrinogen III(8-) | intracellular | 2.1.1.107 | LMOSLCC2479_1198 | -
S-adenosyl-L-methionine:cobalt-factor-II C20-methyltransferase | H(+) + S-adenosyl-L-homocysteine + cobalt-factor III <=> S-adenosyl-L-methionine + cobalt-sirohydrochlorin | intracellular | 2.1.1.151 | LMOSLCC2479_1200 | -
R05809 | S-adenosyl-L-homocysteine + cobalt-precorrin 4 <=> S-adenosyl-L-methionine + cobalt-precorrin 3 | intracellular | 2.1.1.131 | LMOSLCC2479_1196 | -
cobalt-precorrin-4 methyltransferase | H(+) + S-adenosyl-L-homocysteine + cobalt-precorrin 5 <=> S-adenosyl-L-methionine + cobalt-precorrin 4 | intracellular | 2.1.1.133 | LMOSLCC2479_1195 | -
S-adenosyl-L-methionine:precorrin-7 C15-methyltransferase (C-12-decarboxylating) | H(+) + S-adenosyl-L-homocysteine + cobalt-precorrin-8X <=> S-adenosyl-L-methionine + cobalt-precorrin-7 | intracellular | 2.1.1.196 | LMOSLCC2479_1194 | -
S-adenosyl-L-methionine:precorrin-4 C20-methyltransferase | H(+) + precorrin-3A(7-) + S-adenosyl-L-homocysteine <=> S-adenosyl-L-methionine + dihydrosirohydrochlorin | intracellular | 2.1.1.130 | LMOSLCC2479_1200 | -
S-adenosyl-L-methionine:precorrin-3B C17-methyltransferase | 2 H(+) + precorrin-4(8-) + S-adenosyl-L-homocysteine <=> precorrin-3B(7-) + S-adenosyl-L-methionine | intracellular | 2.1.1.131 | LMOSLCC2479_1196 | -
S-adenosyl-L-methionine:precorrin-4 C11 methyltransferase | H(+) + precorrin-5(8-) + S-adenosyl-L-homocysteine <=> precorrin-4(8-) + S-adenosyl-L-methionine | intracellular | 2.1.1.133 | LMOSLCC2479_1195 | -
S-adenosyl-L-methionine:cobalt-precorrin-5B (C1)-methyltransferase | 2 H(+) + S-adenosyl-L-homocysteine + cobalt-precorrin-6A <=> S-adenosyl-L-methionine + Cobalt-precorrin 5B | intracellular | 2.1.1.195 | LMOSLCC2479_1192 | -
S-Adenosyl-L-methionine:uroporphyrin-III C-methyltransferase | H(+) + NADH(2-) + sirohydrochlorin <=> NAD(+) + dihydrosirohydrochlorin | intracellular | 1.3.1.76, 2.1.1.107 | LMOSLCC2479_1137 | -
sirohydrochlorin cobalt-lyase | H(+) + cobalt-sirohydrochlorin <=> Co(2+) + sirohydrochlorin | intracellular | 4.99.1.3 | LMOSLCC2479_1199 | -
S-Adenosyl-L-methionine:uroporphyrin-III C-methyltransferase | H(+) + 2 H(+) + siroheme <=> Fe(2+) + sirohydrochlorin | intracellular | 4.99.1.4 | LMOSLCC2479_1137 | -
protoheme ferro-lyase (protoporphyrin-forming) | 2 H(+) + heme b <=> Fe(2+) + Protoporphyrin | intracellular | 4.99.1.1 | LMOSLCC2479_2276 | -
protoporphyrinogen-IX:oxygen oxidoreductase | 3 hydrogen peroxide + Protoporphyrin <=> protoporphyrinogen(2-) + 3 dioxygen | intracellular | 1.3.3.4 | LMOSLCC2479_0894 | -
Coproporphyrinogen:oxygen oxidoreductase(decarboxylating) | 2 H(+) + dioxygen + coproporphyrinogen III(4-) <=> 2 CO(2) + 2 H2O + protoporphyrinogen(2-) | intracellular | 1.3.3.3 | LMOSLCC2479_1537 | -
Uroporphyrinogen-III carboxy-lyase | 4 H(+) + uroporphyrinogen III(8-) <=> 4 CO(2) + coproporphyrinogen III(4-) | intracellular | 4.1.1.37 | LMOSLCC2479_2277 | -
Uroporphyrinogen I carboxy-lyase | 4 H(+) + uroporphyrinogen I <=> 4 CO(2) + coproporphyrinogen I | intracellular | 4.1.1.37 | LMOSLCC2479_2277 | -
L-threonine-O-3-phosphate carboxy-lyase | H(+) + O-phosphonato-L-threonine(2-) <=> CO(2) + (R)-1-ammoniopropan-2-yl phosphate(1-) | intracellular | 4.1.1.81 | LMOSLCC2479_1165 | -
adenosylcobyric acid:(R)-1-aminopropan-2-yl phosphate ligase | H(+) + ADP + adenosylcobinamide phosphate(1-) + phosphate <=> (R)-1-ammoniopropan-2-yl phosphate(1-) + ATP + adenosylcobyrate | intracellular | 6.3.1.10 | LMOSLCC2479_1190 | -
R05225 | 4 H(+) + 4 ADP + adenosylcobyrate + 4 L-glutamate + 4 phosphate <=> adenosylcob(III)yrinate a,c-diamide + 4 H2O + 4 ATP + 4 L-glutamine zwitterion | intracellular | 6.3.5.10 | LMOSLCC2479_1205 | -
R05224 | 2 H2O + 2 ATP + 2 L-glutamine zwitterion + hydrogenobyrinate <=> 2 H(+) + 2 ADP + 2 L-glutamate + 2 phosphate + hydrogenobyrinate a,c-diamide | intracellular | 6.3.5.9 | LMOSLCC2479_1189 | -
cobyrinate:L-glutamine amido-ligase (ADP-forming) | 2 H(+) + 2 ADP + 2 L-glutamate + 2 phosphate + cob(II)yrinic acid a,c diamide(4-) <=> cob(II)yrinate(6-) + 2 H2O + 2 ATP + 2 L-glutamine zwitterion | intracellular | 6.3.5.11 | LMOSLCC2479_1189 | -
R05814 | cob(II)yrinate(6-) <=> cobalt-precorrin-8X | intracellular | 5.4.1.2 | LMOSLCC2479_1191 | -
adenosylcobyric acid:(R)-1-aminopropan-2-ol ligase (ADP-forming) | H(+) + adenosylcobinamide + ADP + phosphate <=> (2R)-2-hydroxypropylammonium + ATP + adenosylcobyrate | intracellular | 6.3.1.10 | LMOSLCC2479_1190 | -
adenosylcobinamide amidohydrolase | H2O + adenosylcobinamide <=> (2R)-2-hydroxypropylammonium + adenosylcobyrate | intracellular | 3.5.1.90 | LMOSLCC2479_1190 | -
protoporphyrinogen IX:menaquinone oxidoreductase | Protoporphyrin + 3 Menaquinol <=> protoporphyrinogen(2-) + 3 Menaquinone | intracellular | 1.3.5.3 | LMOSLCC2479_0894 | -
Hydroxymethylbilane hydro-lyase(cyclizing) | H2O + uroporphyrinogen III(8-) <=> preuroporphyrinogen(8-) | intracellular | 4.2.1.75 | LMOSLCC2479_1198 or LMOSLCC2479_1617 | -
porphobilinogen:(4-[2-carboxyethyl]-3-[carboxymethyl]pyrrol-2-yl)methyltransferase (hydrolysing) | H2O + 4 porphobilinogen(1-) <=> 4 NH4(+) + preuroporphyrinogen(8-) | intracellular | 2.5.1.61, 4.2.1.24, 4.3.1.8 | LMOSLCC2479_1618 | -
precorrin-6Y:NADP+ oxidoreductase | H(+) + H(+) + precorrin-6A + NADPH <=> NADP(+) + precorrin-6B | intracellular | 1.3.1.54 | LMOSLCC2479_1197 | -
5-aminolevulinate hydro-lyase (adding 5-aminolevulinate and cyclizing; porphobilinogen-forming) | H(+) + 2 H2O + porphobilinogen(1-) <=> 2 5-aminolevulinate | intracellular | 4.2.1.24 | LMOSLCC2479_1616 | -
Precorrin 8X 11,12-methylmutase | H(+) + precorrin-8X(7-) <=> hydrogenobyrinate | intracellular | 5.4.1.2 | LMOSLCC2479_1191 | -
ATP:cob(I)alamin Co-beta-adenosyltransferase | H(+) + ATP + cob(I)alamin <=> triphosphate(4-) + adenosylcobalamin | intracellular | 2.5.1.17 | LMOSLCC2479_1178 | -
ATP:L-threonine O-phosphotransferase | H(+) + O-phosphonato-L-threonine(2-) + ADP <=> L-threonine zwitterion + ATP | intracellular | 2.7.1.177 | LMOSLCC2479_1166 | -
R05221 | H(+) + ADP + adenosylcobinamide phosphate(1-) <=> ATP + adenosylcobinamide | intracellular | 2.7.1.156 | LMOSLCC2479_1143 | -
R06558 | H(+) + GTP + adenosylcobinamide <=> H(+) + GDP(2-) + adenosylcobinamide phosphate(1-) | intracellular | 2.7.1.156 | LMOSLCC2479_1143 | -